One subsystem of NT5038 (franciscozorrilla/melanie_screen_GEMs), a genome-scale metabolic model of an organism or community that the file does not name: 6 reactions and 4 genes.
The model file names no subsystems; reactions are grouped by the subsystem or pathway that their identifiers have in BiGG, VMH, KEGG or MetaCyc, so a group may be only a fragment of its pathway.

1. R R  butanediol dehydrogenase, EC 1.1.1.4
   NAD+ + R R 2 3 Butanediol <-> H+ + NADH + R Acetoin  (cytosol)
   Genes: NZ_LR793266_1_1514

2. Acetoin dehydrogenase, EC 1.1.1.303
   NAD+ + R Acetoin -> H+ + NADH + Diacetyl  (cytosol)
   Genes: NZ_LR793266_1_987

3. Acetoin dehydrogenase
   NADP+ + R Acetoin -> H+ + NADPH + Diacetyl  (cytosol)
   Genes: NZ_LR793266_1_987

4. Butyrate kinase, EC 2.7.2.7
   ATP + Butyrate (n-C4:0) -> ADP + Butanoyl phosphate  (cytosol)

5. Phosphate butyryltransferase, EC 2.3.1.19
   Butanoyl-CoA + Phosphate <-> CoA + Butanoyl phosphate  (cytosol)
   Genes: NZ_LR793266_1_1332

6. HCO3 equilibration reaction, EC 4.2.1.1
   CO2 + H2O <-> H+ + Bicarbonate  (cytosol)
   Genes: NZ_LR793266_1_1716 (can also be spontaneous)

Genes: NZ_LR793266_1_987, NZ_LR793266_1_1514, NZ_LR793266_1_1716, NZ_LR793266_1_1332

Subsystem: Butanoate metabolism